AGORA 1.03 Anaerostipes hadrus DSM 3319: Biotin metabolism
Organism: Anaerostipes hadrus DSM 3319
4 reactions and 8 genes.

1. adenosylmethionine-8-amino-7-oxononanoate transaminase, EC 2.6.1.62
   8-Amino-7-oxononanoate + S-Adenosyl-L-methionine <=> S-Adenosyl-4-methylthio-2-oxobutanoate + 7,8-Diaminononanoate  (cytosol)
   Genes: g.32259.CDS.1405 or g.32259.CDS.90

2. biotin-[acetyl-CoA-carboxylase] ligase, irreversible
   Biotinyl-5-AMP + Diphosphate => ATP + Biotin + H+  (cytosol)
   Genes: g.32259.CDS.919

3. biotin-carboxyl-carrier-protein:carbon-dioxide ligase (ADP-forming)
   Holocarboxylase (biotin covalent bound to Lys residue of apoC) + ATP + Bicarbonate => ADP + Carboxybiotin-carboxyl-carrier protein + H+ + phosphate  (cytosol)
   Genes: (g.32259.CDS.1285 or g.32259.CDS.2148) and (g.32259.CDS.2467 or g.32259.CDS.1813) and g.32259.CDS.919 and g.32259.CDS.919

4. Biotin synthase, EC 2.8.1.6
   S-Adenosyl-L-methionine + Dethiobiotin + Sulfur => Biotin + 5-Deoxyadenosine + H+ + L-methionine  (cytosol)
   Genes: g.32259.CDS.1188

Genes: g.32259.CDS.1405, g.32259.CDS.90, g.32259.CDS.919, g.32259.CDS.1285, g.32259.CDS.2148, g.32259.CDS.2467, g.32259.CDS.1813, g.32259.CDS.1188